Nitrogen metabolism in Escherichia coli O104 H4 str 11 4404
Subsystem of AGORA2 Escherichia coli O104 H4 str 11 4404, a genome-scale metabolic model of Escherichia coli O104 H4 str 11 4404, version 2.01. It holds 7 reactions and 6 genes.

- Cyanate + H2O -> Carbamate in the cytosol. carbamate hydro-lyase (EC 4.2.1.104), encoded by WP_000616241.1 or EUHG_RS07805.
- Carbamate + 2 H+ <-> CO2 + Ammonium in the cytosol. carbamate hydro-lyase (EC 4.2.1.104), encoded by EUHG_RS07805 or WP_000616241.1.
- Cyanate + H+ + Bicarbonate <-> Carbamate + CO2 in the cytosol. Cyanate C-N-lyase, encoded by WP_000616241.1 or EUHG_RS07805.
- H2O + NAD+ + Ammonium <-> 2 H+ + Hydroxylamine + NADH in the cytosol. NADH:hydroxylamine oxidoreductase, encoded by EUHG_RS05060 or WP_000458817.1.
- NADH + 2 Nitric oxide + 2 O2 -> H+ + NAD+ + 2 Nitrate in the cytosol. nitric oxide dioxygenase (EC 1.14.12.17), encoded by 1068614.3.1178_88.peg.
- NADPH + 2 Nitric oxide + 2 O2 -> H+ + NADP+ + 2 Nitrate in the cytosol. nitric oxide dioxygenase (EC 1.14.12.17), encoded by 1068614.3.1178_88.peg.
- H2O + 2 H+ + (-)-Ureidoglycolate -> CO2 + glyoxylate + 2 Ammonium in the cytosol. Ureidoglycolate hydrolase (EC 3.5.3.19), encoded by EUHG_RS07025.

Genes: WP_000616241.1, EUHG_RS07805, EUHG_RS05060, WP_000458817.1, 1068614.3.1178_88.peg, EUHG_RS07025